Phycisphaera-mikurensis (paromita98/RECONSTRUCTION-OF-GENOME-SCALE-METABOLIC-MODEL): menaquinol-9 biosynthesis
Organism: Phycisphaera mikurensis
3 reactions.

1. rxn04674 (rxn04674_c0), EC 2.1.1.163
   S-Adenosyl-L-methionine + Demethylphylloquinone → H+ + S-Adenosyl-homocysteine + Vitamin K1  (cytosol)

2. S-adenosylmethione:2-demthylmenaquinole methyltransferase (menaquinone 8) (rxn08130_c0), EC 2.1.1.163
   S-Adenosyl-L-methionine + 2-Demethylmenaquinol 8 → H+ + S-Adenosyl-homocysteine + Menaquinol 8  (cytosol)

3. RXN-9220 (rxn25456_c0), EC 2.1.1.163
   S-Adenosyl-L-methionine + 2-[(2E,6E,10E,14E,18E)-3,7,11,15,19,23-hexamethyltetracosa-2,6,10,14,18,22-hexaen-1-yl]naphthalene-1,4-diol → H+ + S-Adenosyl-homocysteine + Menaquinol6  (cytosol)